L-lysine biosynthesis II in Lachnospiraceae bacterium 1 4 56FAA
Subsystem of Generated by homology with MetaCyc database (JunGeng/Microbiota-D3), a genome-scale metabolic model of Lachnospiraceae bacterium 1 4 56FAA. It holds 6 reactions and 8 genes.

1. 4-hydroxy-tetrahydrodipicolinate synthase, EC 4.3.3.7
   L-aspartate 4-semialdehyde + pyruvate → (2S,4S)-4-hydroxy-2,3,4,5-tetrahydrodipicolinate + H+ + H2O  (system)
   Genes: WP_009267938.1
   Evidence: PMID 20503968

2. 4-hydroxy-tetrahydrodipicolinate reductase, EC 1.17.1.8
   (2S,4S)-4-hydroxy-2,3,4,5-tetrahydrodipicolinate + NADH-P-OR-NOP + H+ → (S)-2,3,4,5-tetrahydrodipicolinate + NAD(P)+ + H2O  (system)
   Genes: WP_044954898.1
   Evidence: PMID 4378965

3. diaminopimelate epimerase, EC 5.1.1.7
   L,L-diaminopimelate ⇌ meso-diaminopimelate  (system)
   Genes: WP_009268862.1 or WP_044954765.1

4. diaminopimelate decarboxylase, EC 4.1.1.20
   meso-diaminopimelate + H+ → CO2 + L-lysine  (system)
   Genes: WP_009268293.1

5. aspartate kinase;aspartokinase, EC 2.7.2.4
   ATP + L-aspartate → ADP + L-aspartyl-4-phosphate  (system)
   Genes: WP_009266292.1 or WP_009267777.1

6. aspartate semialdehyde dehydrogenase;aspartate-beta-semialdehyde dehydrogenase;aspartate-semialdehyde dehydrogenase, EC 1.2.1.11
   L-aspartate 4-semialdehyde + NADP+ + phosphate ⇌ L-aspartyl-4-phosphate + NADPH + H+  (system)
   Genes: WP_009267626.1

Genes: WP_009267938.1, WP_009268862.1, WP_044954765.1, WP_009268293.1, WP_044954898.1, WP_009266292.1, WP_009267777.1, WP_009267626.1